Glutamate metabolism in Sinorhizobium fredii HH103
Subsystem of EMBL GEMs Sinorhizobium fredii HH103, a genome-scale metabolic model of Sinorhizobium fredii HH103. It holds 5 reactions and 10 genes.
The model file names no subsystems; reactions are grouped by the subsystem or pathway that their identifiers have in BiGG, VMH, KEGG or MetaCyc, so a group may be only a fragment of its pathway.

1. Glutamine synthetase, EC 6.3.1.2
   ATP + L-Glutamate + Ammonium -> ADP + L-Glutamine + H+ + Phosphate  (cytosol)
   Genes: WP_014327382.1 or WP_014328343.1 or WP_014331288.1 or WP_014332431.1

2. Glutaminase, EC 6.3.5.5
   L-Glutamine + H2O -> L-Glutamate + Ammonium  (cytosol)
   Genes: WP_014328488.1 or WP_014329762.1

3. Glutamate dehydrogenase  NAD, EC 1.4.1.4
   L-Glutamate + H2O + NAD+ -> 2-Oxoglutarate + H+ + NADH + Ammonium  (cytosol)
   Genes: WP_014330346.1 or WP_014332063.1

4. Glutamate dehydrogenase (NADP), EC 1.4.1.4
   L-Glutamate + H2O + NADP+ <-> 2-Oxoglutarate + H+ + NADPH + Ammonium  (cytosol)
   Genes: WP_014332063.1

5. Glutamate synthase (NADPH), EC 1.4.1.13
   2-Oxoglutarate + L-Glutamine + H+ + NADPH -> 2 L-Glutamate + NADP+  (cytosol)
   Genes: WP_014329785.1 and WP_014329786.1